Escherichia coli (SysBioChalmers/MESBcourse): Membrane Lipid Metabolism
Organism: Escherichia coli
52 reactions and 17 genes.

- Butanoyl-CoA + FAD ⇌ Crotonoyl-CoA + FADH2 in the cytoplasm. acyl-CoA dehydrogenase (butanoyl-CoA) (EC 1.3.3.6, 1.3.8.1, 1.3.8.7), encoded by ECD_00216.
- (S)-3-Hydroxybutanoyl-CoA ⇌ Crotonoyl-CoA + H2O in the cytoplasm. 3-hydroxyacyl-CoA dehydratase (3-hydroxybutanoyl-CoA) (EC 4.2.1.150, 4.2.1.17, 4.2.1.55), encoded by ECD_03737 or ECD_02265.
- FAD + Hexanoyl-CoA (n-C6:0CoA) ⇌ FADH2 + trans-Hex-2-enoyl-CoA in the cytoplasm. acyl-CoA dehydrogenase (hexanoyl-CoA) (EC 1.3.99.3), encoded by ECD_00216.
- (S)-3-Hydroxyhexanoyl-CoA ⇌ H2O + trans-Hex-2-enoyl-CoA in the cytoplasm. 3-hydroxyacyl-CoA dehydratase (3-hydroxyhexanoyl-CoA) (EC 4.2.1.17, 4.2.1.74), encoded by ECD_03737 or ECD_02265.
- FAD + Octanoyl-CoA (n-C8:0CoA) ⇌ FADH2 + trans-Oct-2-enoyl-CoA in the cytoplasm. acyl-CoA dehydrogenase (octanoyl-CoA) (EC 1.3.3.6, 1.3.8.7, 1.3.8.8), encoded by ECD_00216.
- (S)-3-Hydroxyoctanoyl-CoA ⇌ H2O + trans-Oct-2-enoyl-CoA in the cytoplasm. 3-hydroxyacyl-CoA dehydratase (3-hydroxyoctanoyl-CoA) (EC 4.2.1.17, 4.2.1.74), encoded by ECD_03737 or ECD_02265.
- Decanoyl-CoA (n-C10:0CoA) + FAD ⇌ trans-Dec-2-enoyl-CoA + FADH2 in the cytoplasm. acyl-CoA dehydrogenase (decanoyl-CoA) (EC 1.3.99.3), encoded by ECD_00216.
- (S)-3-Hydroxydecanoyl-CoA ⇌ trans-Dec-2-enoyl-CoA + H2O in the cytoplasm. 3-hydroxyacyl-CoA dehydratase (3-hydroxydecanoyl-CoA) (EC 4.2.1.17, 4.2.1.74), encoded by ECD_03737 or ECD_02265.
- Dodecanoyl-CoA (n-C12:0CoA) + FAD ⇌ trans-Dodec-2-enoyl-CoA + FADH2 in the cytoplasm. acyl-CoA dehydrogenase (dodecanoyl-CoA) (EC 1.3.3.6, 1.3.8.7, 1.3.8.8), encoded by ECD_00216.
- (S)-3-Hydroxydodecanoyl-CoA ⇌ trans-Dodec-2-enoyl-CoA + H2O in the cytoplasm. 3-hydroxyacyl-CoA dehydratase (3-hydroxydodecanoyl-CoA) (EC 4.2.1.17, 4.2.1.74), encoded by ECD_03737 or ECD_02265.
- FAD + Tetradecanoyl-CoA (n-C14:0CoA) ⇌ FADH2 + trans-Tetradec-2-enoyl-CoA in the cytoplasm. acyl-CoA dehydrogenase (tetradecanoyl-CoA) (EC 1.3.3.6, 1.3.8.7, 1.3.8.8), encoded by ECD_00216.
- Tetradecenoyl-CoA (n-C14:1CoA) ⇌ trans-Tetradec-2-enoyl-CoA in the cytoplasm. 3-cis-2-trans-enoyl-CoA isomerase (EC 5.3.3.8), encoded by ECD_03737.
- (S)-3-Hydroxytetradecanoyl-CoA ⇌ H2O + trans-Tetradec-2-enoyl-CoA in the cytoplasm. 3-hydroxyacyl-CoA dehydratase (3-hydroxytetradecanoyl-CoA) (EC 4.2.1.17, 4.2.1.74), encoded by ECD_03737 or ECD_02265.
- FAD + Stearoyl-CoA (n-C18:0CoA) ⇌ FADH2 + trans-Octadec-2-enoyl-CoA in the cytoplasm. acyl-CoA dehydrogenase (octadecanoyl-CoA), encoded by ECD_00216.
- Octadecenoyl-CoA (n-C18:1CoA) ⇌ trans-Octadec-2-enoyl-CoA in the cytoplasm. 3-cis-2-trans-enoyl-CoA isomerase (EC 5.3.3.8), encoded by ECD_03737.
- (S)-3-Hydroxyoctadecanoyl-CoA ⇌ H2O + trans-Octadec-2-enoyl-CoA in the cytoplasm. 3-hydroxyacyl-CoA dehydratase (3-hydroxyoctadecanoyl-CoA) (EC 4.2.1.134, 4.2.1.17), encoded by ECD_03737 or ECD_02265.
- Hexadecenoyl-CoA (n-C16:1CoA) ⇌ trans-Hexadec-2-enoyl-CoA in the cytoplasm. 3-cis-2-trans-enoyl-CoA isomerase (EC 5.3.3.8), encoded by ECD_03737.
- FAD + Palmitoyl-CoA (n-C16:0CoA) ⇌ FADH2 + trans-Hexadec-2-enoyl-CoA in the cytoplasm. acyl-CoA dehydrogenase (hexadecanoyl-CoA) (EC 1.3.3.6, 1.3.8.7, 1.3.8.8), encoded by ECD_00216.
- (S)-3-Hydroxyhexadecanoyl-CoA ⇌ H2O + trans-Hexadec-2-enoyl-CoA in the cytoplasm. 3-hydroxyacyl-CoA dehydratase (3-hydroxyhexadecanoyl-CoA) (EC 4.2.1.17, 4.2.1.74), encoded by ECD_03737 or ECD_02265.
- Hexadecenoyl-CoA (n-C16:1CoA) → trans-Hexadec-2-enoyl-CoA in the cytoplasm. hexadecenoyl coa cis trans isomerization, encoded by ECBD_4179.
- Octadecenoyl-CoA (n-C18:1CoA) → trans-Octadec-2-enoyl-CoA in the cytoplasm. Octadecenoyl coa cis trans isomerization, encoded by ECBD_4179.
- Tetradecenoyl-CoA (n-C14:1CoA) → trans-Tetradec-2-enoyl-CoA in the cytoplasm. tetradecenoyl coa cis trans isomerization, encoded by ECBD_4179.
- 2 Acetyl-CoA ⇌ Acetoacetyl-CoA + CoA in the cytoplasm. acetyl-CoA C-acetyltransferase (EC 2.3.1.9), encoded by ECD_02151 or ECD_02266 or ECD_03736.
- Acetoacetyl-CoA + H+ + NADH ⇌ (S)-3-Hydroxybutanoyl-CoA + NAD+ in the cytoplasm. 3-hydroxyacyl-CoA dehydrogenase (acetoacetyl-CoA) (EC 1.1.1.35), encoded by ECD_03737 or ECD_02265.
- (S)-3-Hydroxybutanoyl-CoA + NAD+ → Acetoacetyl-CoA + H+ + NADH in the cytoplasm. 3 hydroxyacyl CoA dehydrogenase acetoacetyl CoA (EC 1.1.1.35), encoded by ECBD_4179 or ECBD_1319.
- Acetyl-CoA + Butanoyl-CoA ⇌ 3-Oxohexanoyl-CoA + CoA in the cytoplasm. acetyl-CoA C-acyltransferase (butanoyl-CoA) (r) (EC 2.3.1.16, 2.3.1.9), encoded by ECD_02266 or ECD_03736.
- 3-Oxohexanoyl-CoA + H+ + NADH ⇌ (S)-3-Hydroxyhexanoyl-CoA + NAD+ in the cytoplasm. 3-hydroxyacyl-CoA dehydrogenase (3-oxohexanoyl-CoA) (EC 1.1.1.211, 1.1.1.35), encoded by ECD_03737 or ECD_02265.
- (S)-3-Hydroxyhexanoyl-CoA + NAD+ → 3-Oxohexanoyl-CoA + H+ + NADH in the cytoplasm. 3 hydroxyacyl CoA dehydrogenase 3 oxohexanoyl CoA (EC 1.1.1.211, 1.1.1.35), encoded by ECBD_4179 or ECBD_1319.
- Acetyl-CoA + Hexanoyl-CoA (n-C6:0CoA) ⇌ 3-Oxooctanoyl-CoA + CoA in the cytoplasm. acetyl-CoA C-acyltransferase (hexanoyl-CoA) (r) (EC 2.3.1.9), encoded by ECD_02266 or ECD_03736.
- 3-Oxooctanoyl-CoA + H+ + NADH ⇌ (S)-3-Hydroxyoctanoyl-CoA + NAD+ in the cytoplasm. 3-hydroxyacyl-CoA dehydrogenase (3-oxooctanoyl-CoA) (EC 1.1.1.211, 1.1.1.35), encoded by ECD_03737 or ECD_02265.
- (S)-3-Hydroxyoctanoyl-CoA + NAD+ → 3-Oxooctanoyl-CoA + H+ + NADH in the cytoplasm. 3 hydroxyacyl CoA dehydrogenase 3 oxooctanoyl CoA (EC 1.1.1.211, 1.1.1.35), encoded by ECBD_1319 or ECBD_4179.
- Acetyl-CoA + Octanoyl-CoA (n-C8:0CoA) ⇌ 3-Oxodecanoyl-CoA + CoA in the cytoplasm. acetyl-CoA C-acyltransferase (octanoyl-CoA) (r) (EC 2.3.1.16, 2.3.1.9), encoded by ECD_02266 or ECD_03736.
- 3-Oxodecanoyl-CoA + H+ + NADH ⇌ (S)-3-Hydroxydecanoyl-CoA + NAD+ in the cytoplasm. 3-hydroxyacyl-CoA dehydrogenase (3-oxodecanoyl-CoA) (EC 1.1.1.211, 1.1.1.35), encoded by ECD_03737 or ECD_02265.
- (S)-3-Hydroxydecanoyl-CoA + NAD+ → 3-Oxodecanoyl-CoA + H+ + NADH in the cytoplasm. 3 hydroxyacyl CoA dehydrogenase 3 oxodecanoyl CoA (EC 1.1.1.211, 1.1.1.35), encoded by ECBD_4179 or ECBD_1319.
- Acetyl-CoA + Decanoyl-CoA (n-C10:0CoA) ⇌ 3-Oxododecanoyl-CoA + CoA in the cytoplasm. acetyl-CoA C-acyltransferase (decanoyl-CoA) (r) (EC 2.3.1.9), encoded by ECD_02266 or ECD_03736.
- 3-Oxododecanoyl-CoA + H+ + NADH ⇌ (S)-3-Hydroxydodecanoyl-CoA + NAD+ in the cytoplasm. 3-hydroxyacyl-CoA dehydrogenase (3-oxododecanoyl-CoA) (EC 1.1.1.211, 1.1.1.35), encoded by ECD_03737 or ECD_02265.
- (S)-3-Hydroxydodecanoyl-CoA + NAD+ → 3-Oxododecanoyl-CoA + H+ + NADH in the cytoplasm. 3 hydroxyacyl CoA dehydrogenase 3 oxododecanoyl CoA (EC 1.1.1.211, 1.1.1.35), encoded by ECBD_4179 or ECBD_1319.
- Acetyl-CoA + Dodecanoyl-CoA (n-C12:0CoA) ⇌ 3-Oxotetradecanoyl-CoA + CoA in the cytoplasm. acetyl-CoA C-acyltransferase (dodecanoyl-CoA) (r) (EC 2.3.1.16, 2.3.1.9), encoded by ECD_02266 or ECD_03736.
- 3-Oxotetradecanoyl-CoA + H+ + NADH ⇌ (S)-3-Hydroxytetradecanoyl-CoA + NAD+ in the cytoplasm. 3-hydroxyacyl-CoA dehydrogenase (3-oxotetradecanoyl-CoA) (EC 1.1.1.211, 1.1.1.35), encoded by ECD_03737 or ECD_02265.
- (S)-3-Hydroxytetradecanoyl-CoA + NAD+ → 3-Oxotetradecanoyl-CoA + H+ + NADH in the cytoplasm. 3 hydroxyacyl CoA dehydrogenase 3 oxotetradecanoyl CoA (EC 1.1.1.211, 1.1.1.35), encoded by ECBD_4179 or ECBD_1319.
- Acetyl-CoA + Tetradecanoyl-CoA (n-C14:0CoA) ⇌ 3-Oxohexadecanoyl-CoA + CoA in the cytoplasm. acetyl-CoA C-acyltransferase (tetradecanoyl-CoA) (r) (EC 2.3.1.155, 2.3.1.16, 2.3.1.9), encoded by ECD_02266 or ECD_03736.
- 3-Oxohexadecanoyl-CoA + H+ + NADH ⇌ (S)-3-Hydroxyhexadecanoyl-CoA + NAD+ in the cytoplasm. 3-hydroxyacyl-CoA dehydrogenase (3-oxohexadecanoyl-CoA) (EC 1.1.1.211, 1.1.1.35), encoded by ECD_03737 or ECD_02265.
- (S)-3-Hydroxyhexadecanoyl-CoA + NAD+ → 3-Oxohexadecanoyl-CoA + H+ + NADH in the cytoplasm. 3 hydroxyacyl CoA dehydrogenase 3 oxohexadecanoyl CoA (EC 1.1.1.211, 1.1.1.35), encoded by ECBD_4179 or ECBD_1319.
- 3-Oxooctadecanoyl-CoA + CoA ⇌ Acetyl-CoA + Palmitoyl-CoA (n-C16:0CoA) in the cytoplasm. acetyl-CoA acyltransferase (hexadecanoyl-CoA), (r), encoded by ECD_02266 or ECD_03736.
- Acetyl-CoA + ATP + Bicarbonate → ADP + H+ + Malonyl-CoA + Phosphate in the cytoplasm. acetyl-CoA carboxylase (EC 6.4.1.2), encoded by ECD_00183 and ECD_02241 and ECD_03113 and ECD_03114.
- acyl carrier protein + Malonyl-CoA ⇌ CoA + Malonyl-[acyl-carrier protein] in the cytoplasm. Malonyl-CoA-ACP transacylase (EC 2.3.1.-, 2.3.1.0, 2.3.1.39), encoded by ECD_01090 and ECD_01088.
- Acetyl-ACP + H+ + Malonyl-[acyl-carrier protein] → acyl carrier protein + Acetoacetyl-ACP + CO2 in the cytoplasm. beta-ketoacyl-ACP synthase (EC 2.3.1.-, 2.3.1.179, 2.3.1.180), encoded by ECD_02248 or ECD_01091.
- acyl carrier protein + Acetyl-CoA ⇌ Acetyl-ACP + CoA in the cytoplasm. Acetyl-CoA ACP transacylase (EC 2.3.1.-, 2.3.1.179, 2.3.1.180), encoded by ECD_01090 and ECD_01087.
- Acetyl-CoA + H+ + Malonyl-[acyl-carrier protein] → Acetoacetyl-ACP + CO2 + CoA in the cytoplasm. beta-ketoacyl-ACP synthase (2) (EC 2.3.1.180), encoded by ECD_01087.
- H+ + Malonyl-[acyl-carrier protein] → Acetyl-ACP + CO2 in the cytoplasm. Malonyl-ACP decarboxylase (EC 2.3.1, 4.1.1.87), encoded by ECD_02248.
- 3-Oxooctadecanoyl-CoA + H+ + NADH ⇌ (S)-3-Hydroxyoctadecanoyl-CoA + NAD+ in the cytoplasm. 3-hydroxyacyl-CoA dehydrogenase (3-oxooctadecanoyl-CoA), peroxisomal (EC 1.1.1.35), encoded by ECD_03737 or ECD_02265.
- (S)-3-Hydroxyoctadecanoyl-CoA + NAD+ → 3-Oxooctadecanoyl-CoA + H+ + NADH in the cytoplasm. 3 hydroxyacyl CoA dehydrogenase 3 oxooctadecanoyl CoA (EC 1.1.1.35), encoded by ECBD_4179 or ECBD_1319.

Genes: ECD_02151, ECD_02266, ECD_03736, ECD_00183, ECD_02241, ECD_03113, ECD_03114, ECD_00216, ECD_01090, ECD_01087, ECD_03737, ECD_02265, ECBD_4179, ECBD_1319, ECD_02248, ECD_01091, ECD_01088